A KEGG organism pathway
Organism: Streptomyces sp. CMC78 (Prokaryotes > Bacteria > Actinomycetota > Streptomyces)
Projected from a reference pathway through KEGG orthologs, so not all of it need apply to this organism.
Only part of this genome's gene assignments is listed here.

[Interactions and regulation (reference wiring, genes placed by orthology)]
- Cobamide coenzyme binds meaB_1/meaB_2.

[Genes]
- metH_1 (SCMC78_30160): 5-methyltetrahydrofolate--homocysteine methyltransferase [K00548; EC 2.1.1.13]
- metH_2 (SCMC78_61460): 5-methyltetrahydrofolate--homocysteine methyltransferase [K00548; EC 2.1.1.13]
- meaB_1 (SCMC78_19460): GTPase [K07588; EC 3.6.5.-]
- meaB_2 (SCMC78_71750): GTPase [K07588; EC 3.6.5.-]

Name of this pathway: Cobalamin transport and metabolism - Streptomyces sp. CMC78
KEGG pathway stcm04980
Class: Organismal Systems > Digestive system
